Pathway: Teichoic acid biosynthesis - Gluconobacter oxydans DSM 3504
KEGG pathway goy00552
Organism: Gluconobacter oxydans DSM 3504 (Prokaryotes > Bacteria > Alphaproteobacteria > Gluconobacter)
The steps and any description are KEGG's general ones. This genome's genes are matched to them by orthology.
Class: Metabolism > Glycan biosynthesis and metabolism

Reactions
* di-trans,poly-cis-Undecaprenyl diphosphate => di-trans,poly-cis-Undecaprenyl phosphate. di-trans,poly-cis-Undecaprenyl diphosphate + H2O <=> di-trans,poly-cis-Undecaprenyl phosphate + Orthophosphate (R05627, EC 3.6.1.27). Catalysed by undecaprenyl-diphosphatase: uppP (GLS_c00260).
